blankName (saracardoso/Metabolic_Models): Thiamine metabolism
Organism: Homo sapiens
6 reactions and 3 genes.

1. MAR08744
   H2O + thiamin-PP -> H+ + Pi + thiamin-P  (mitochondria)
   Genes: NTPCR

2. MAR04204, EC 2.7.6.2
   ATP + thiamin -> AMP + H+ + thiamin-PP  (cytosol)
   Genes: TPK1

3. MAR04206, EC 2.7.6.2
   ATP + thiamin-PP -> ADP + thiamin-PPP  (cytosol)
   Genes: TPK1

4. MAR04207, EC 3.6.1.28
   H2O + thiamin-PPP -> H+ + Pi + thiamin-PP  (cytosol)
   Genes: THTPA

5. MAR04208, EC 3.6.1.15
   H2O + thiamin-PP -> H+ + Pi + thiamin-P  (cytosol)
   Genes: NTPCR

6. MAR08748
   H2O + thiamin-P -> Pi + thiamin  (cytosol) Closed in the default model.